One subsystem of AGORA2 Lachnoclostridium nov ERR1022405, a genome-scale metabolic model of Lachnoclostridium nov ERR1022405, version 2.01: 150 reactions and 19 genes (part 1 of 2).
Reactions are grouped by the subsystem they have in other AGORA2 strains.

- 1,2-Dianteisoheptadecanoyl-sn-glycerol + UDPglucose ⇌ H+ + Monoglucosyl-1,2 dianteisoheptadecanoylglycerol + UDP in the cytoplasm. anteisoheptadecanoyl-UDP-glucosyltransferase (monoglucosyl), encoded by ERR1022405.contigs.RAST.CDS.2099. MetaNetX MNXR80529.
- Monoglucosyl-1,2 dianteisoheptadecanoylglycerol + UDPglucose ⇌ Diglucosyl-1,2 dianteisoheptadecanoylglycerol + H+ + UDP in the cytoplasm. anteisoheptadecanoyl-UDP-glucosyltransferase (diglucosyl), encoded by ERR1022405.contigs.RAST.CDS.2099. MetaNetX MNXR80520.
- 14-methyl-hexa-decanoyl-ACP + CoA ⇌ acyl carrier protein + fa12coa,Anteiso-C17:0 CoA Anteisoheptadecanoyl-CoA in the cytoplasm. 14-methyl-hexa-decanoyl-ACP[acyl-carrier-protein] transferase (EC 2.3.1.180), encoded by ERR1022405.contigs.RAST.CDS.3068 or ERR1022405.contigs.RAST.CDS.1800. MetaNetX MNXR53361.
- 2-methylbutanoyl-CoA(4-) + acyl carrier protein ⇌ 2-methylbutanoyl-ACP,2-methylbutyryl-ACP + CoA in the cytoplasm. 2-methylbutanoyl-CoA[acyl-carrier-protein] transferase (EC 2.3.1.180), encoded by ERR1022405.contigs.RAST.CDS.1800 or ERR1022405.contigs.RAST.CDS.3068. MetaNetX MNXR53357.
- 12-methyl-tetra-decanoyl-ACP + CoA ⇌ acyl carrier protein + fa4coa,Anteiso-C15:0 CoA Anteisopentadecanoyl-CoA in the cytoplasm. 12-methyl-tetra-decanoyl-ACP[acyl-carrier-protein] transferase (EC 2.3.1.180), encoded by ERR1022405.contigs.RAST.CDS.3068 or ERR1022405.contigs.RAST.CDS.1800. MetaNetX MNXR53360.
- acyl carrier protein + isobutyryl-CoA(4-) ⇌ 2-methylpropionyl-ACP,isobutyryl-ACP + CoA in the cytoplasm. 2-methylpropionyl-CoA[acyl-carrier-protein] transferase (EC 2.3.1.180), encoded by ERR1022405.contigs.RAST.CDS.3068 or ERR1022405.contigs.RAST.CDS.1800. MetaNetX MNXR53359.
- 14-methyl-pentadecanoyl-ACP + CoA ⇌ acyl carrier protein + fa6coa,Iso-C16:0 CoA Isohexadecanoyl-CoA in the cytoplasm. 14-methyl-pentadecanoyl-ACP[acyl-carrier-protein] transferase (EC 2.3.1.180), encoded by ERR1022405.contigs.RAST.CDS.1800 or ERR1022405.contigs.RAST.CDS.3068. MetaNetX MNXR53365.
- 15-methyl-hexa-decanoyl-ACP + CoA ⇌ acyl carrier protein + fa11coa, Iso-C17:0 CoA Isoheptadecanoyl-CoA in the cytoplasm. 15-methyl-hexa-decanoyl-ACP[acyl-carrier-protein] transferase (EC 2.3.1.180), encoded by ERR1022405.contigs.RAST.CDS.1800 or ERR1022405.contigs.RAST.CDS.3068. MetaNetX MNXR53363.
- 13-methyl-tetra-decanoyl-ACP + CoA ⇌ acyl carrier protein + fa3coa,Iso-C15:0 CoA Isopentadecanoyl-CoA in the cytoplasm. 13-methyl-tetra-decanoyl-ACP[acyl-carrier-protein] transferase (EC 2.3.1.180), encoded by ERR1022405.contigs.RAST.CDS.1800 or ERR1022405.contigs.RAST.CDS.3068. MetaNetX MNXR53362.
- 12-methyl-tridecanoyl-ACP + CoA ⇌ acyl carrier protein + fa1coa,Iso-C14:0 CoA Isotetradecanoyl-CoA in the cytoplasm. 12-methyl-tridecanoyl-ACP[acyl-carrier-protein] transferase (EC 2.3.1.180), encoded by ERR1022405.contigs.RAST.CDS.3068 or ERR1022405.contigs.RAST.CDS.1800. MetaNetX MNXR53364.
- acyl carrier protein + Isovaleryl-CoA ⇌ 3-methylbutanoyl-ACP,isovaleryl-ACP + CoA in the cytoplasm. 3-methylbutanoyl-CoA[acyl-carrier-protein] transferase (EC 2.3.1.180), encoded by ERR1022405.contigs.RAST.CDS.3068 or ERR1022405.contigs.RAST.CDS.1800. MetaNetX MNXR53358.
- CoA + Palmitoyl-ACP (n-C16:0ACP) ⇌ acyl carrier protein + Palmitoyl-CoA (n-C16:0CoA) in the cytoplasm. hexadecanoyl-ACP[acyl-carrier-protein] transferase (EC 2.3.1.180), encoded by ERR1022405.contigs.RAST.CDS.1800 or ERR1022405.contigs.RAST.CDS.3068. MetaNetX MNXR78083.
- CoA + Octadecanoyl-ACP (n-C18:0ACP) ⇌ acyl carrier protein + Stearoyl-CoA (n-C18:0CoA) in the cytoplasm. stearyl-ACP[acyl-carrier-protein] transferase (EC 2.3.1.180), encoded by ERR1022405.contigs.RAST.CDS.3068 or ERR1022405.contigs.RAST.CDS.1800. MetaNetX MNXR53368.
- CoA + Myristoyl-ACP (n-C14:0ACP) ⇌ acyl carrier protein + Tetradecanoyl-CoA (n-C14:0CoA) in the cytoplasm. tetradecanoyl-ACP[acyl-carrier-protein] transferase (EC 2.3.1.180), encoded by ERR1022405.contigs.RAST.CDS.3068 or ERR1022405.contigs.RAST.CDS.1800. MetaNetX MNXR53366.
- 1-tetradecanoyl-sn-glycerol 3-phosphate + Tetradecanoyl-CoA (n-C14:0CoA) → CoA + 1,2-ditetradecanoyl-sn-glycerol 3-phosphate in the cytoplasm. myristoyl-1-acylglycerol-3-phosphate O-acyltransferase (EC 2.3.1.51), encoded by ERR1022405.contigs.RAST.CDS.1010. MetaNetX MNXR94333.
- CTP + H+ + 1,2-ditetradecanoyl-sn-glycerol 3-phosphate → CDP-1,2-ditetradecanoylglycerol + Diphosphate in the cytoplasm. CDP-diacylglycerol synthetase (n-C14:0) (EC 2.7.7.41), encoded by ERR1022405.contigs.RAST.CDS.2126. MetaNetX MNXR82152.
- CDP-1,2-ditetradecanoylglycerol + Glycerol 3-phosphate → CMP + H+ + Phosphatidylglycerophosphate (ditetradecanoyl, n-C14:0) in the cytoplasm. Phosphatidylglycerol synthase (n-C14:0) (EC 2.7.8.5), encoded by ERR1022405.contigs.RAST.CDS.1457. MetaNetX MNXR69693.
- H2O + Phosphatidylglycerophosphate (ditetradecanoyl, n-C14:0) → Phosphatidylglycerol (ditetradecanoyl, n-C14:0) + phosphate in the cytoplasm. phosphatidylglycerol phosphate phosphatase (n-C14:0) (EC 3.1.3.27), encoded by ERR1022405.contigs.RAST.CDS.34. MetaNetX MNXR94243.
- 2 Phosphatidylglycerol (ditetradecanoyl, n-C14:0) ⇌ cardiolipin (tetratetradecanoyl, n-C14:0) + Glycerol in the cytoplasm. myristoyl-cardiolipin synthase (EC 2.7.8.-), encoded by ERR1022405.contigs.RAST.CDS.1492 or ERR1022405.contigs.RAST.CDS.1155 or ERR1022405.contigs.RAST.CDS.2818. MetaNetX MNXR94338.
- 2 Phosphatidylglycerol (dihexadecanoyl, n-C16:0) ⇌ cardiolipin (tetrahexadecanoyl, n-C16:0) + Glycerol in the cytoplasm. palmitoyl-cardiolipin synthase (EC 2.7.8.-), encoded by ERR1022405.contigs.RAST.CDS.1155 or ERR1022405.contigs.RAST.CDS.2818 or ERR1022405.contigs.RAST.CDS.1492. MetaNetX MNXR80553.
- 2 Phosphatidylglycerol (dioctadecanoyl, n-C18:0) ⇌ cardiolipin (tetraoctadecanoyl, n-C18:0) + Glycerol in the cytoplasm. stearoyl-cardiolipin synthase (EC 2.7.8.-), encoded by ERR1022405.contigs.RAST.CDS.1492 or ERR1022405.contigs.RAST.CDS.2818 or ERR1022405.contigs.RAST.CDS.1155. MetaNetX MNXR80555.
- 2 Phosphatidylglycerol (12-methyl-tetradecanoyl, anteiso-C15) ⇌ cardiolipin (12-methyl-tetradecanoyl, anteiso-C15) + Glycerol in the cytoplasm. anteisopentadecanoyl-cardiolipin synthase (EC 2.7.8.-), encoded by ERR1022405.contigs.RAST.CDS.2818 or ERR1022405.contigs.RAST.CDS.1155 or ERR1022405.contigs.RAST.CDS.1492. MetaNetX MNXR80560.
- 2 Phosphatidylglycerol (14-methyl-hexadecanoyl, anteiso-C17) ⇌ cardiolipin (14-methyl-hexadecanoyl, anteiso-C17) + Glycerol in the cytoplasm. anteisoheptadecanoyl-cardiolipin synthase (EC 2.7.8.-), encoded by ERR1022405.contigs.RAST.CDS.1492 or ERR1022405.contigs.RAST.CDS.1155 or ERR1022405.contigs.RAST.CDS.2818. MetaNetX MNXR80557.
- 2 Phosphatidylglycerol (12-methyltridecanoyl, iso-C14) ⇌ cardiolipin (12-methyl-tridecanoyl, iso-C14) + Glycerol in the cytoplasm. isotetradecanoyl-cardiolipin synthase (EC 2.7.8.-), encoded by ERR1022405.contigs.RAST.CDS.2818 or ERR1022405.contigs.RAST.CDS.1155 or ERR1022405.contigs.RAST.CDS.1492. MetaNetX MNXR80558.
- 2 Phosphatidylglycerol (13-methyltetradecanoyl, iso-C15) ⇌ cardiolipin (13-methyl-tetradecanoyl, iso-C15) + Glycerol in the cytoplasm. isopentadecanoyl-cardiolipin synthase (EC 2.7.8.-), encoded by ERR1022405.contigs.RAST.CDS.1492 or ERR1022405.contigs.RAST.CDS.2818 or ERR1022405.contigs.RAST.CDS.1155. MetaNetX MNXR80559.
- 2 Phosphatidylglycerol (14-methylpentadecanoyl, iso-C16) ⇌ cardiolipin (14-methyl-pentadecanoyl, iso-C16) + Glycerol in the cytoplasm. isohexadecanoyl-cardiolipin synthase (EC 2.7.8.-), encoded by ERR1022405.contigs.RAST.CDS.1155 or ERR1022405.contigs.RAST.CDS.2818 or ERR1022405.contigs.RAST.CDS.1492. MetaNetX MNXR80561.
- 2 Phosphatidylglycerol (15-methyl-hexadecanoyl, iso-C17) ⇌ cardiolipin (15-methyl-hexadecanoyl, iso-C17) + Glycerol in the cytoplasm. isoheptadecanoyl-cardiolipin synthase (EC 2.7.8.-), encoded by ERR1022405.contigs.RAST.CDS.1155 or ERR1022405.contigs.RAST.CDS.2818 or ERR1022405.contigs.RAST.CDS.1492. MetaNetX MNXR80556.
- Glycerol + NAD+ → glycerone + H+ + NADH in the cytoplasm. Glycerol dehydrogenase (EC 1.1.1.6), encoded by ERR1022405.contigs.RAST.CDS.1971. MetaNetX MNXR69172.
- ATP + Glycerol → ADP + Glycerol 3-phosphate + H+ in the cytoplasm. Glycerol Kinase (EC 2.7.1.30), encoded by ERR1022405.contigs.RAST.CDS.2746. Rhea 21647; KEGG R00847; MetaNetX MNXR100348.
- Dodecanoyl-ACP (n-C12:0ACP) + Glycerol 3-phosphate → 1-acyl-sn-glycerol 3-phosphate(2-) + acyl carrier protein in the cytoplasm. glycerol-3-phosphate acyltransferase (C12:0) (EC 2.3.1.15), encoded by ERR1022405.contigs.RAST.CDS.1902 and (ERR1022405.contigs.RAST.CDS.2098 or ERR1022405.contigs.RAST.CDS.1171). MetaNetX MNXR55513.
- 1-acyl-sn-glycerol 3-phosphate(2-) + Dodecanoyl-ACP (n-C12:0ACP) → acyl carrier protein + 1,2-didodecanoyl-sn-glycerol 3-phosphate in the cytoplasm. 1-tetradecanoyl-sn-glycerol 3-phosphate O-acyltransferase (n-C12:0) (EC 2.3.1.51), encoded by ERR1022405.contigs.RAST.CDS.1010. MetaNetX MNXR68311.
- CTP + H+ + 1,2-didodecanoyl-sn-glycerol 3-phosphate → CDP-1,2-didodecanoylglycerol + Diphosphate in the cytoplasm. CDP-diacylglycerol synthetase (n-C12:0) (EC 2.7.7.41), encoded by ERR1022405.contigs.RAST.CDS.2126. MetaNetX MNXR68647.
- CDP-1,2-didodecanoylglycerol + Glycerol 3-phosphate → CMP + H+ + Phosphatidylglycerophosphate (didodecanoyl, n-C12:0) in the cytoplasm. Phosphatidylglycerol synthase (n-C12:0) (EC 2.7.8.5), encoded by ERR1022405.contigs.RAST.CDS.1457. MetaNetX MNXR69692.
- H2O + Phosphatidylglycerophosphate (didodecanoyl, n-C12:0) → Phosphatidylglycerol (didodecanoyl, n-C12:0) + phosphate in the cytoplasm. phosphatidylglycerol phosphate phosphatase (n-C14:0) (EC 3.1.3.27), encoded by ERR1022405.contigs.RAST.CDS.34. MetaNetX MNXR69680.
- 1-acyl-sn-glycerol 3-phosphate(2-) + H2O → laurate + Glycerol 3-phosphate + H+ in the cytoplasm. Lysophospholipase L1 (2-acylglycerophosphotidate, n-C12:0) (EC 3.1.1.5), encoded by ERR1022405.contigs.RAST.CDS.1976. MetaNetX MNXR3269.
- Glycerol 3-phosphate + Myristoyl-ACP (n-C14:0ACP) → 1-tetradecanoyl-sn-glycerol 3-phosphate + acyl carrier protein in the cytoplasm. glycerol-3-phosphate acyltransferase (C14:0) (EC 2.3.1.15), encoded by ERR1022405.contigs.RAST.CDS.1902 and (ERR1022405.contigs.RAST.CDS.1171 or ERR1022405.contigs.RAST.CDS.2098). MetaNetX MNXR69065.
- 1-tetradecanoyl-sn-glycerol 3-phosphate + Myristoyl-ACP (n-C14:0ACP) → acyl carrier protein + 1,2-ditetradecanoyl-sn-glycerol 3-phosphate in the cytoplasm. 1-tetradecanoyl-sn-glycerol 3-phosphate O-acyltransferase (n-C14:0) (EC 2.3.1.51), encoded by ERR1022405.contigs.RAST.CDS.1010. MetaNetX MNXR81582.
- 1-tetradecanoyl-sn-glycerol 3-phosphate + H2O → Glycerol 3-phosphate + H+ + tetradecanoate (n-C14:0) in the cytoplasm. Lysophospholipase L1 (2-acylglycerophosphotidate, n-C14:0) (EC 3.1.1.5), encoded by ERR1022405.contigs.RAST.CDS.1976. MetaNetX MNXR3270.
- Glycerol 3-phosphate + cis-tetradec-7-enoyl-[acyl-carrier protein] (n-C14:1) → 1-tetradec-7-enoyl-sn-glycerol 3-phosphate + acyl carrier protein in the cytoplasm. glycerol-3-phosphate acyltransferase (C14:1) (EC 2.3.1.15), encoded by ERR1022405.contigs.RAST.CDS.1902 and (ERR1022405.contigs.RAST.CDS.1171 or ERR1022405.contigs.RAST.CDS.2098). MetaNetX MNXR69066.
- 1-tetradec-7-enoyl-sn-glycerol 3-phosphate + cis-tetradec-7-enoyl-[acyl-carrier protein] (n-C14:1) → acyl carrier protein + 1,2-ditetradec-7-enoyl-sn-glycerol 3-phosphate in the cytoplasm. 1-tetradec-7-enoyl-sn-glycerol 3-phosphate O-acyltransferase (n-C14:1) (EC 2.3.1.51), encoded by ERR1022405.contigs.RAST.CDS.1010. MetaNetX MNXR68313.
- CTP + H+ + 1,2-ditetradec-7-enoyl-sn-glycerol 3-phosphate → CDP-1,2-ditetradec-7-enoylglycerol + Diphosphate in the cytoplasm. CDP-diacylglycerol synthetase (n-C14:1) (EC 2.7.7.41), encoded by ERR1022405.contigs.RAST.CDS.2126. MetaNetX MNXR68649.
- CDP-1,2-ditetradec-7-enoylglycerol + Glycerol 3-phosphate → CMP + H+ + Phosphatidylglycerophosphate (ditetradec-7-enoyl, n-C14:1) in the cytoplasm. Phosphatidylglycerol synthase (n-C14:1) (EC 2.7.8.5), encoded by ERR1022405.contigs.RAST.CDS.1457. MetaNetX MNXR69694.
- H2O + Phosphatidylglycerophosphate (ditetradec-7-enoyl, n-C14:1) → Phosphatidylglycerol (ditetradec-7-enoyl, n-C14:1) + phosphate in the cytoplasm. phosphatidylglycerol phosphate phosphatase (n-C14:1) (EC 3.1.3.27), encoded by ERR1022405.contigs.RAST.CDS.34. MetaNetX MNXR94244.
- 1-tetradec-7-enoyl-sn-glycerol 3-phosphate + H2O → Glycerol 3-phosphate + H+ + tetradecenoate (n-C14:1) in the cytoplasm. Lysophospholipase L1 (2-acylglycerophosphotidate, n-C14:1) (EC 3.1.1.5), encoded by ERR1022405.contigs.RAST.CDS.1976. MetaNetX MNXR69333.
- Glycerol 3-phosphate + Palmitoyl-ACP (n-C16:0ACP) → 1-hexadecanoyl-sn-glycerol 3-phosphate + acyl carrier protein in the cytoplasm. glycerol-3-phosphate acyltransferase (C16:0) (EC 2.3.1.15), encoded by (ERR1022405.contigs.RAST.CDS.2098 or ERR1022405.contigs.RAST.CDS.1171) and ERR1022405.contigs.RAST.CDS.1902. MetaNetX MNXR69067.
- 1-hexadecanoyl-sn-glycerol 3-phosphate + Palmitoyl-CoA (n-C16:0CoA) → CoA + 1,2-dihexadecanoyl-sn-glycerol 3-phosphate in the cytoplasm. palmitoyl-1-acylglycerol-3-phosphate O-acyltransferase (EC 2.3.1.51), encoded by ERR1022405.contigs.RAST.CDS.1010. MetaNetX MNXR94332.
- CTP + H+ + 1,2-dihexadecanoyl-sn-glycerol 3-phosphate → CDP-1,2-dihexadecanoylglycerol + Diphosphate in the cytoplasm. CDP-diacylglycerol synthetase (n-C16:0) (EC 2.7.7.41), encoded by ERR1022405.contigs.RAST.CDS.2126. MetaNetX MNXR82153.
- CDP-1,2-dihexadecanoylglycerol + Glycerol 3-phosphate → CMP + H+ + Phosphatidylglycerophosphate (dihexadecanoyl, n-C16:0) in the cytoplasm. Phosphatidylglycerol synthase (n-C16:0) (EC 2.7.8.5), encoded by ERR1022405.contigs.RAST.CDS.1457. MetaNetX MNXR69695.
- H2O + Phosphatidylglycerophosphate (dihexadecanoyl, n-C16:0) → Phosphatidylglycerol (dihexadecanoyl, n-C16:0) + phosphate in the cytoplasm. phosphatidylglycerol phosphate phosphatase (n-C16:0) (EC 3.1.3.27), encoded by ERR1022405.contigs.RAST.CDS.34. MetaNetX MNXR69683.
- 1-hexadecanoyl-sn-glycerol 3-phosphate + Palmitoyl-ACP (n-C16:0ACP) → acyl carrier protein + 1,2-dihexadecanoyl-sn-glycerol 3-phosphate in the cytoplasm. 1-hexadecanoyl-sn-glycerol 3-phosphate O-acyltransferase (n-C16:0) (EC 2.3.1.51), encoded by ERR1022405.contigs.RAST.CDS.1010. MetaNetX MNXR81583.
- 1-hexadecanoyl-sn-glycerol 3-phosphate + H2O → Glycerol 3-phosphate + H+ + Hexadecanoate (n-C16:0) in the cytoplasm. Lysophospholipase L1 (2-acylglycerophosphotidate, n-C16:0) (EC 3.1.1.5), encoded by ERR1022405.contigs.RAST.CDS.1976. MetaNetX MNXR69334.
- Glycerol 3-phosphate + cis-hexadec-9-enoyl-[acyl-carrier protein] (n-C16:1) → 1-hexadec-9-enoyl-sn-glycerol 3-phosphate + acyl carrier protein in the cytoplasm. glycerol-3-phosphate acyltransferase (C16:1) (EC 2.3.1.15), encoded by (ERR1022405.contigs.RAST.CDS.1171 or ERR1022405.contigs.RAST.CDS.2098) and ERR1022405.contigs.RAST.CDS.1902. MetaNetX MNXR82925.
- 1-hexadec-9-enoyl-sn-glycerol 3-phosphate + cis-hexadec-9-enoyl-[acyl-carrier protein] (n-C16:1) → acyl carrier protein + 1,2-dihexadec-9-enoyl-sn-glycerol 3-phosphate in the cytoplasm. 1-hexadec-7-enoyl-sn-glycerol 3-phosphate O-acyltransferase (n-C16:1) (EC 2.3.1.51), encoded by ERR1022405.contigs.RAST.CDS.1010. MetaNetX MNXR81585.
- CTP + H+ + 1,2-dihexadec-9-enoyl-sn-glycerol 3-phosphate → CDP-1,2-dihexadec-9-enoylglycerol + Diphosphate in the cytoplasm. CDP-diacylglycerol synthetase (n-C16:1) (EC 2.7.7.41), encoded by ERR1022405.contigs.RAST.CDS.2126. MetaNetX MNXR68652.
- CDP-1,2-dihexadec-9-enoylglycerol + Glycerol 3-phosphate → CMP + H+ + Phosphatidylglycerophosphate (dihexadec-9-enoyl, n-C16:1) in the cytoplasm. Phosphatidylglycerol synthase (n-C16:1) (EC 2.7.8.5), encoded by ERR1022405.contigs.RAST.CDS.1457. MetaNetX MNXR69697.
- H2O + Phosphatidylglycerophosphate (dihexadec-9-enoyl, n-C16:1) → Phosphatidylglycerol (dihexadec-9-enoyl, n-C16:1) + phosphate in the cytoplasm. phosphatidylglycerol phosphate phosphatase (n-C16:1) (EC 3.1.3.27), encoded by ERR1022405.contigs.RAST.CDS.34. MetaNetX MNXR69685.
- 1-hexadec-9-enoyl-sn-glycerol 3-phosphate + H2O → Glycerol 3-phosphate + H+ + Hexadecenoate (n-C16:1) in the cytoplasm. Lysophospholipase L1 (2-acylglycerophosphotidate, n-C16:1) (EC 3.1.1.5), encoded by ERR1022405.contigs.RAST.CDS.1976. MetaNetX MNXR80380.
- Glycerol 3-phosphate + Octadecanoyl-ACP (n-C18:0ACP) → 1-octadecanoyl-sn-glycerol 3-phosphate + acyl carrier protein in the cytoplasm. glycerol-3-phosphate acyltransferase (C18:0) (EC 2.3.1.15), encoded by ERR1022405.contigs.RAST.CDS.1902 and (ERR1022405.contigs.RAST.CDS.2098 or ERR1022405.contigs.RAST.CDS.1171). MetaNetX MNXR82926.
- 1-octadecanoyl-sn-glycerol 3-phosphate + Stearoyl-CoA (n-C18:0CoA) → CoA + 1,2-dioctadecanoyl-sn-glycerol 3-phosphate in the cytoplasm. stearoyl-1-acylglycerol-3-phosphate O-acyltransferase (EC 2.3.1.51), encoded by ERR1022405.contigs.RAST.CDS.1010. MetaNetX MNXR94334.
- CTP + H+ + 1,2-dioctadecanoyl-sn-glycerol 3-phosphate → CDP-1,2-dioctadecanoylglycerol + Diphosphate in the cytoplasm. CDP-diacylglycerol synthetase (n-C18:0) (EC 2.7.7.41), encoded by ERR1022405.contigs.RAST.CDS.2126. MetaNetX MNXR82154.
- CDP-1,2-dioctadecanoylglycerol + Glycerol 3-phosphate → CMP + H+ + Phosphatidylglycerophosphate (dioctadecanoyl, n-C18:0) in the cytoplasm. Phosphatidylglycerol synthase (n-C18:0) (EC 2.7.8.5), encoded by ERR1022405.contigs.RAST.CDS.1457. MetaNetX MNXR69698.
- H2O + Phosphatidylglycerophosphate (dioctadecanoyl, n-C18:0) → Phosphatidylglycerol (dioctadecanoyl, n-C18:0) + phosphate in the cytoplasm. phosphatidylglycerol phosphate phosphatase (n-C18:0) (EC 3.1.3.27), encoded by ERR1022405.contigs.RAST.CDS.34. MetaNetX MNXR69686.
- CDP-1,2-dioctadecanoylglycerol + L-serine → CMP + H+ + phosphatidylserine (dioctadecanoyl, n-C18:0) in the cytoplasm. Phosphatidylserine syntase (n-C18:0) (EC 2.7.8.8), no gene assigned. MetaNetX MNXR69817.
- H+ + phosphatidylserine (dioctadecanoyl, n-C18:0) → CO2 + phosphatidylethanolamine (dioctadecanoyl, n-C18:0) in the cytoplasm. Phosphatidylserine decarboxylase (n-C18:0) (EC 4.1.1.65), no gene assigned. MetaNetX MNXR69806.
- 1-octadecanoyl-sn-glycerol 3-phosphate + Octadecanoyl-ACP (n-C18:0ACP) → acyl carrier protein + 1,2-dioctadecanoyl-sn-glycerol 3-phosphate in the cytoplasm. 1-octadecanoyl-sn-glycerol 3-phosphate O-acyltransferase (n-C18:0) (EC 2.3.1.51), encoded by ERR1022405.contigs.RAST.CDS.1010. MetaNetX MNXR81586.
- 1-octadecanoyl-sn-glycerol 3-phosphate + H2O → Glycerol 3-phosphate + H+ + octadecanoate (n-C18:0) in the cytoplasm. Lysophospholipase L1 (2-acylglycerophosphotidate, n-C18:0) (EC 3.1.1.5), encoded by ERR1022405.contigs.RAST.CDS.1976. MetaNetX MNXR69336.
- Glycerol 3-phosphate + cis-octadec-11-enoyl-[acyl-carrier protein] (n-C18:1) → 1-octadec-11-enoyl-sn-glycerol 3-phosphate + acyl carrier protein in the cytoplasm. glycerol-3-phosphate acyltransferase (C18:1) (EC 2.3.1.15), encoded by ERR1022405.contigs.RAST.CDS.1902 and (ERR1022405.contigs.RAST.CDS.2098 or ERR1022405.contigs.RAST.CDS.1171). MetaNetX MNXR82928.
- 1-octadec-11-enoyl-sn-glycerol 3-phosphate + cis-octadec-11-enoyl-[acyl-carrier protein] (n-C18:1) → acyl carrier protein + 1,2-dioctadec-11-enoyl-sn-glycerol 3-phosphate in the cytoplasm. 1-octadec-7-enoyl-sn-glycerol 3-phosphate O-acyltransferase (n-C18:1) (EC 2.3.1.51), encoded by ERR1022405.contigs.RAST.CDS.1010. MetaNetX MNXR81588.
- CTP + H+ + 1,2-dioctadec-11-enoyl-sn-glycerol 3-phosphate → CDP-1,2-dioctadec-11-enoylglycerol + Diphosphate in the cytoplasm. CDP-diacylglycerol synthetase (n-C18:1) (EC 2.7.7.41), encoded by ERR1022405.contigs.RAST.CDS.2126. MetaNetX MNXR68654.
- CDP-1,2-dioctadec-11-enoylglycerol + Glycerol 3-phosphate → CMP + H+ + Phosphatidylglycerophosphate (dioctadec-11-enoyl, n-C18:1) in the cytoplasm. Phosphatidylglycerol synthase (n-C18:1) (EC 2.7.8.5), encoded by ERR1022405.contigs.RAST.CDS.1457. MetaNetX MNXR69699.
- H2O + Phosphatidylglycerophosphate (dioctadec-11-enoyl, n-C18:1) → Phosphatidylglycerol (dioctadec-11-enoyl, n-C18:1) + phosphate in the cytoplasm. phosphatidylglycerol phosphate phosphatase (n-C18:1) (EC 3.1.3.27), encoded by ERR1022405.contigs.RAST.CDS.34. MetaNetX MNXR69687.
- 1-octadec-11-enoyl-sn-glycerol 3-phosphate + H2O → Glycerol 3-phosphate + H+ + octadecenoate (n-C18:1) in the cytoplasm. Lysophospholipase L1 (2-acylglycerophosphotidate, n-C18:1) (EC 3.1.1.5), encoded by ERR1022405.contigs.RAST.CDS.1976. MetaNetX MNXR69337.
- fa4coa,Anteiso-C15:0 CoA Anteisopentadecanoyl-CoA + Glycerol 3-phosphate + H+ → 1-anteisopentadecanoyl-sn-glycerol 3-phosphate (12-methyl-tetradecanoyl, anteiso-C15) + CoA in the cytoplasm. anteisopentadecanoyl-glycerol-3-phosphate O-acyltransferase (EC 2.3.1.15), encoded by (ERR1022405.contigs.RAST.CDS.1171 or ERR1022405.contigs.RAST.CDS.2098) and ERR1022405.contigs.RAST.CDS.1902. MetaNetX MNXR28666.
- 1-anteisopentadecanoyl-sn-glycerol 3-phosphate (12-methyl-tetradecanoyl, anteiso-C15) + fa4coa,Anteiso-C15:0 CoA Anteisopentadecanoyl-CoA → CoA + H+ + 1,2-dianteisopentadecanoyl-sn-glycerol 3-phosphate (12-methyl-tetradecanoyl, anteiso-C15) in the cytoplasm. anteisopentadecanoyl-1-acylglycerol-3-phosphate O-acyltransferase (EC 2.3.1.51), encoded by ERR1022405.contigs.RAST.CDS.1010. MetaNetX MNXR28675.
- CTP + H+ + 1,2-dianteisopentadecanoyl-sn-glycerol 3-phosphate (12-methyl-tetradecanoyl, anteiso-C15) → CDP-1,2-dianteisopentadecanoylglycerol (12-methyl-tetradecanoyl, anteiso-C15) + Diphosphate in the cytoplasm. anteisopentadecanoyl-phosphatidate cytidylyltransferase (EC 2.7.7.41), encoded by ERR1022405.contigs.RAST.CDS.2126. MetaNetX MNXR80505.
- CDP-1,2-dianteisopentadecanoylglycerol (12-methyl-tetradecanoyl, anteiso-C15) + Glycerol 3-phosphate → CMP + H+ + Phosphatidylglycerophosphate (12-methyl-tetradecanoyl, anteiso-C15) in the cytoplasm. anteisopentadecanoyl-CDPdiacylglycerolsn-glycerol-3-phosphate 3-phosphatidyltransferase (EC 2.7.8.5), encoded by ERR1022405.contigs.RAST.CDS.1457. MetaNetX MNXR28720.

Subsystem: Glycerophospholipid metabolism